Reactions with no subsystem in Escherichia coli (genome 562.61487) (part 1 of 4)
Subsystem of BiGGr 562_61487, a genome-scale metabolic model of Escherichia coli (genome 562.61487). It holds 580 reactions and 252 genes.

- ADP alpha-D-glucoside(2-) → ADP(3-) + Glycogen + hydron in the cytosol. Glycogen synthase (ADPGlc), encoded by FPCKPFFP_02417.
- Glycogen + phosphate → D-glucopyranose 1-phosphate(2-) in the cytosol. Glycogen phosphorylase, encoded by FPCKPFFP_02416 or FPCKPFFP_02397.
- Maltoheptaose + phosphate ⇌ D-glucopyranose 1-phosphate(2-) + Maltohexaose in the cytosol. Maltodextrin phosphorylase (maltoheptaose), encoded by FPCKPFFP_02397.
- Maltohexaose + phosphate ⇌ D-glucopyranose 1-phosphate(2-) + Maltopentaose in the cytosol. Maltodextrin phosphorylase (maltohexaose), encoded by FPCKPFFP_02397.
- H2O + Maltopentaose → D-glucopyranose + Maltotetraose in the cytosol. Maltodextrin glucosidase (maltopentaose), encoded by FPCKPFFP_04072.
- H2O + Maltotetraose → D-glucopyranose + Maltotriose in the cytosol. Maltodextrin glucosidase (maltotetraose), encoded by FPCKPFFP_04072.
- H2O + Maltotriose → D-glucopyranose + maltose in the cytosol. Maltodextrin glucosidase (maltotriose), encoded by FPCKPFFP_04072.
- maltose + Maltopentaose → D-glucopyranose + Maltohexaose in the cytosol. Amylomaltase (maltopentaose), encoded by FPCKPFFP_02396.
- H2O + Maltohexaose → D-glucopyranose + Maltopentaose in the cytosol. Maltodextrin glucosidase (maltohexaose), encoded by FPCKPFFP_04072.
- Maltopentaose + phosphate ⇌ D-glucopyranose 1-phosphate(2-) + Maltotetraose in the cytosol. Maltodextrin phosphorylase (maltopentaose), encoded by FPCKPFFP_02397.
- maltose + Maltotetraose → D-glucopyranose + Maltopentaose in the cytosol. Amylomaltase (maltotetraose), encoded by FPCKPFFP_02396.
- maltose + Maltohexaose → D-glucopyranose + Maltoheptaose in the cytosol. Amylomaltase (maltohexaose), encoded by FPCKPFFP_02396.
- H2O + Maltoheptaose → D-glucopyranose + Maltohexaose in the cytosol. Maltodextrin glucosidase (maltoheptaose), encoded by FPCKPFFP_04072.
- maltose + Maltotriose → D-glucopyranose + Maltotetraose in the cytosol. Amylomaltase (maltotriose), encoded by FPCKPFFP_02396.
- Glycogen → Branching glycogen in the cytosol. 1,4-alpha-glucan branching enzyme (glycogen -> bglycogen), encoded by FPCKPFFP_02420.
- Branching glycogen + phosphate → D-glucopyranose 1-phosphate(2-) in the cytosol. Glycogen phosphorylase, encoded by FPCKPFFP_02397 or FPCKPFFP_02416.
- Branching glycogen → Glycogen in the cytosol. 1,4-alpha-glucan branching enzyme (glycogen -> bglycogen), encoded by FPCKPFFP_02419.
- 0.000223 (6R)-10-formyltetrahydrofolate(2-) [cytosol] + 0.000223 2-demethylmenaquinol-8 [cytosol] + 2.5e-05 di-mu-sulfido-diiron(2+) [cytosol] + 0.000248 tetra-mu3-sulfido-tetrairon(2+) [cytosol] + 0.000223 5-Methyltetrahydrofolate [cytosol] + 0.000279 acetyl-CoA(4-) [cytosol] + 0.000223 cobamamide [cytosol] + 0.499149 L-alanine [cytosol] + 0.000223 (S)-S-adenosyl-L-methionine [cytosol] + 0.28742 L-argininium(1+) [cytosol] + 0.234232 L-asparagine [cytosol] + 0.234232 L-aspartate(1-) [cytosol] + 75.5522 ATP(4-) [cytosol] + 2e-06 biotinate [cytosol] + 0.004952 calcium(2+) [cytosol] + 0.000223 chorismate(2-) [cytosol] + 0.004952 chloride [cytosol] + 0.002944 Cardiolipin (tetrahexadecanoyl, n-C16:0) [periplasm] + 0.00229 Cardiolipin (tetrahexadec-9-enoyl, n-C16:1) [periplasm] + 0.00118 Cardiolipin (tetraoctadec-11-enoyl, n-C18:1) [periplasm] + 0.000168 coenzyme A(4-) [cytosol] + 2.4e-05 cobalt(2+) [cytosol] + 0.008151 Core oligosaccharide lipid A [extracellular space] + 0.129799 CTP(4-) [cytosol] + 0.000674 copper(2+) [cytosol] + 0.088988 L-cysteine zwitterion [cytosol] + 0.024805 dATP(4-) [cytosol] + 0.025612 dCTP(4-) [cytosol] + 0.025612 dGTP(4-) [cytosol] + 0.024805 dTTP(4-) [cytosol] + 0.000223 enterobactin [cytosol] + 0.000223 FAD [cytosol] + 0.006388 iron(2+) [cytosol] + 0.007428 iron(3+) [cytosol] + 0.255712 L-glutamine [cytosol] + 0.255712 L-glutamate(1-) [cytosol] + 0.595297 glycine [cytosol] + 0.154187 Glycogen [cytosol] + 0.000223 glutathionate(1-) [cytosol] + 0.209121 GTP(4-) [cytosol] + 70.0288 H2O [cytosol] + 0.000223 ferroheme o(2-) [cytosol] + 0.092056 L-histidine zwitterion [cytosol] + 0.282306 L-isoleucine zwitterion [cytosol] + 0.18569 potassium(1+) [cytosol] + 0.437778 L-leucine zwitterion [cytosol] + 3e-06 Lipoate (protein bound) [cytosol] + 0.333448 L-lysinium(1+) [cytosol] + 3.1e-05 malonyl-CoA(5-) [cytosol] + 0.149336 L-methionine [cytosol] + 0.008253 magnesium(2+) [cytosol] + 0.000223 (6R)-5,10-methylenetetrahydrofolate(2-) [cytosol] + 0.000658 manganese(2+) [cytosol] + 7e-06 molybdate [cytosol] + 7e-06 Molybdopterin cytosine dinucleotide [cytosol] + 7e-06 Molybdopterin guanine dinucleotide [cytosol] + 0.000223 menaquinol-8 [cytosol] + 0.001345 Two linked disacharide tripeptide murein units (uncrosslinked, middle of chain) [periplasm] + 0.000605 Two disacharide linked murein units, tripeptide crosslinked tetrapeptide (A2pm->D-ala) (middle of chain) [periplasm] + 0.005381 Two linked disacharide tetrapeptide murein units (uncrosslinked, middle of chain) [periplasm] + 0.005448 Two disacharide linked murein units, tetrapeptide corsslinked tetrapeptide (A2pm->D-ala) (middle of chain) [periplasm] + 0.000673 Three disacharide linked murein units (tetrapeptide crosslinked tetrapeptide (A2pm->D-ala) & tetrapeptide corsslinked tetrapeptide (A2pm->D-ala)) (middle of chain) [periplasm] + 0.001787 NAD(1-) [cytosol] + 4.5e-05 NADH(2-) [cytosol] + 0.000112 NADP(3-) [cytosol] + 0.000335 NADPH(4-) [cytosol] + 0.012379 ammonium [cytosol] + 0.000307 nickel(2+) [cytosol] + 0.044164 1,2-dihexadecanoyl-sn-glycero-3-phosphoethanolamine zwitterion [periplasm] + 0.03435 Phosphatidylethanolamine (dihexadec-9enoyl, n-C16:1) [periplasm] + 0.017704 Phosphatidylethanolamine (dioctadec-11-enoyl, n-C18:1) [periplasm] + 0.010599 Phosphatidylglycerol (dihexadecanoyl, n-C16:0) [periplasm] + 0.008244 Phosphatidylglycerol (dihexadec-9-enoyl, n-C16:1) [periplasm] + 0.004249 Phosphatidylglycerol (dioctadec-11-enoyl, n-C18:1) [periplasm] + 0.180021 L-phenylalanine zwitterion [cytosol] + 0.000223 ferroheme b(2-) [cytosol] + 0.214798 L-proline [cytosol] + 0.03327 1,4-butanediammonium [cytosol] + 0.000223 pyridoxal 5'-phosphate(2-) [cytosol] + 0.000223 ubiquinol-8 [cytosol] + 0.000223 riboflavin [cytosol] + 0.209684 L-serine [cytosol] + 0.000223 siroheme(8-) [cytosol] + 0.004126 sulfate [cytosol] + 0.006744 spermidine(3+) [cytosol] + 9.8e-05 succinyl-CoA(5-) [cytosol] + 0.000223 (6S)-5,6,7,8-tetrahydrofolate(2-) [cytosol] + 0.000223 thiamine(1+) diphosphate(3-) [cytosol] + 0.246506 L-threonine zwitterion [cytosol] + 0.055234 L-tryptophan zwitterion [cytosol] + 0.133993 L-tyrosine [cytosol] + 5.5e-05 ditrans,polycis-undecaprenyl diphosphate(3-) [cytosol] + 0.140101 UTP(4-) [cytosol] + 0.411184 L-valine zwitterion [cytosol] + 0.000324 zinc(2+) [cytosol] → 75.3772 ADP(3-) [cytosol] + 75.3772 hydron [cytosol] + 75.3732 phosphate [cytosol] + 0.749831 diphosphate(3-) [cytosol]. Biomass reaction, no gene assigned.
- ADP(3-) + Reduced thioredoxin → dADP(3-) + H2O + Oxidized thioredoxin in the cytosol. Ribonucleoside-diphosphate reductase (ADP), encoded by (FPCKPFFP_01344 and FPCKPFFP_01025 and FPCKPFFP_01026) or (FPCKPFFP_02781 and FPCKPFFP_01025 and FPCKPFFP_01026).
- hydron + NADPH(4-) + Oxidized thioredoxin → NADP(3-) + Reduced thioredoxin in the cytosol. Thioredoxin reductase (NADPH), encoded by (FPCKPFFP_04589 and FPCKPFFP_02781) or (FPCKPFFP_01344 and FPCKPFFP_04589).
- CDP(3-) + Reduced thioredoxin → dCDP(3-) + H2O + Oxidized thioredoxin in the cytosol. Ribonucleoside-diphosphate reductase (CDP), encoded by (FPCKPFFP_02781 and FPCKPFFP_01025 and FPCKPFFP_01026) or (FPCKPFFP_01344 and FPCKPFFP_01025 and FPCKPFFP_01026).
- Reduced thioredoxin + UDP(3-) → dUDP(3-) + H2O + Oxidized thioredoxin in the cytosol. Ribonucleoside-diphosphate reductase (UDP), encoded by (FPCKPFFP_02781 and FPCKPFFP_01025 and FPCKPFFP_01026) or (FPCKPFFP_01025 and FPCKPFFP_01026 and FPCKPFFP_01344).
- 3'-phosphonato-5'-adenylyl sulfate(4-) + Reduced thioredoxin → 2 hydron + adenosine 3',5'-bismonophosphate(4-) + sulfite + Oxidized thioredoxin in the cytosol. Phosphoadenylyl-sulfate reductase (thioredoxin), encoded by (FPCKPFFP_01344 and FPCKPFFP_01497) or (FPCKPFFP_02781 and FPCKPFFP_01497).
- ATP(4-) + FMN + hydron → FAD + diphosphate(3-) in the cytosol. FMN adenylyltransferase, encoded by FPCKPFFP_03651.
- L-Glutamyl-tRNA(Glu) + hydron + NADPH(4-) → (S)-4-amino-5-oxopentanoic acid + NADP(3-) + TRNA (Glu) in the cytosol. Glutamyl-tRNA reductase, encoded by FPCKPFFP_04946.
- ATP(4-) + L-glutamate(1-) + TRNA (Glu) → adenosine 5'-monophosphate(2-) + L-Glutamyl-tRNA(Glu) + diphosphate(3-) in the cytosol. Glutamyl-tRNA synthetase, encoded by FPCKPFFP_01173.
- L-glutamate(1-) + H2O + NADP(3-) ⇌ 2-oxoglutarate(2-) + hydron + NADPH(4-) + ammonium in the cytosol. glutamate dehydrogenase (NADP), encoded by FPCKPFFP_00535 or (FPCKPFFP_02202 and FPCKPFFP_02201).
- Acetyl-ACP + hydron + Malonyl-[acyl-carrier protein] → Acyl carrier protein + Acetoacetyl-ACP + CO2 in the cytosol. Beta-ketoacyl-ACP synthase, encoded by FPCKPFFP_01111 or FPCKPFFP_04849.
- Acyl carrier protein + ATP(4-) + tetradecanoate → adenosine 5'-monophosphate(2-) + Myristoyl-ACP (n-C14:0ACP) + diphosphate(3-) in the cytosol. Acyl-[acyl-carrier-protein] synthetase (n-C14:0), encoded by FPCKPFFP_04848 and FPCKPFFP_01600.
- KDO(2)-lipid IV(A) with laurate + Myristoyl-ACP (n-C14:0ACP) → Acyl carrier protein + (Kdo)2-lipid A(6-) (E. coli) in the cytosol. Endotoxin Synthesis (myristoyl transferase), encoded by FPCKPFFP_00621.
- Acyl carrier protein + malonyl-CoA(5-) ⇌ coenzyme A(4-) + Malonyl-[acyl-carrier protein] in the cytosol. Malonyl-CoA-ACP transacylase, encoded by FPCKPFFP_04848 and FPCKPFFP_04846.
- hydron + Malonyl-[acyl-carrier protein] → Acetyl-ACP + CO2 in the cytosol. Malonyl-ACP decarboxylase, encoded by FPCKPFFP_01111.
- Acyl carrier protein + acetyl-CoA(4-) ⇌ Acetyl-ACP + coenzyme A(4-) in the cytosol. Acetyl-CoA ACP transacylase, encoded by FPCKPFFP_04848 and FPCKPFFP_04845.
- Apoprotein + coenzyme A(4-) → Acyl carrier protein + hydron + adenosine 3',5'-bismonophosphate(4-) in the cytosol. Acyl-carrier protein synthase, encoded by FPCKPFFP_01325 or FPCKPFFP_02459.
- Acyl carrier protein + ATP(4-) + myristoleate → adenosine 5'-monophosphate(2-) + diphosphate(3-) + Cis-tetradec-7-enoyl-[acyl-carrier protein] (n-C14:1) in the cytosol. Acyl-[acyl-carrier-protein] synthetase  (n-C14:1), encoded by FPCKPFFP_04848 and FPCKPFFP_01600.
- hydron + Malonyl-[acyl-carrier protein] + Cis-tetradec-7-enoyl-[acyl-carrier protein] (n-C14:1) → 3-oxo-cis-palm-9-eoyl-[acyl-carrier protein] + Acyl carrier protein + CO2 in the cytosol. 3-oxoacyl-[acyl-carrier-protein] synthase (n-C16:1), encoded by FPCKPFFP_01111.
- 3-oxo-cis-palm-9-eoyl-[acyl-carrier protein] + hydron + NADPH(4-) → (R)-3-hydroxy-cis-palm-9-eoyl-[acyl-carrier protein] + NADP(3-) in the cytosol. 3-oxoacyl-[acyl-carrier-protein] reductase (n-C16:1), encoded by FPCKPFFP_04847.
- (R)-3-hydroxy-cis-palm-9-eoyl-[acyl-carrier protein] → H2O + Trans-3-cis-9-palmitoleoyl-[acyl-carrier protein] in the cytosol. 3-hydroxyacyl-[acyl-carrier-protein] dehydratase (n-C16:1), encoded by FPCKPFFP_04647 or FPCKPFFP_03804.
- hydron + NADH(2-) + Trans-3-cis-9-palmitoleoyl-[acyl-carrier protein] → Cis-hexadec-9-enoyl-[acyl-carrier protein] (n-C16:1) + NAD(1-) in the cytosol. Enoyl-[acyl-carrier-protein] reductase (NADH) (n-C16:1), encoded by FPCKPFFP_00063.
- Cis-hexadec-9-enoyl-[acyl-carrier protein] (n-C16:1) + (KDO)2-lipid IVA(6-) → Acyl carrier protein + KDO(2)-lipid IV(A) with palmitoleoyl in the cytosol. Endotoxin Synthesis (palmitoleoyl ACP), encoded by FPCKPFFP_01152.
- Acyl carrier protein + ATP(4-) + hexadecanoate → adenosine 5'-monophosphate(2-) + Palmitoyl-ACP (n-C16:0ACP) + diphosphate(3-) in the cytosol. Acyl-[acyl-carrier-protein] synthetase  (n-C16:0), encoded by FPCKPFFP_04848 and FPCKPFFP_01600.
- sn-glycerol 3-phosphate(2-) + Palmitoyl-ACP (n-C16:0ACP) → 1-palmitoyl-sn-glycerol 3-phosphate(2-) + Acyl carrier protein in the cytosol. Glycerol-3-phosphate acyltransferase (C16:0), encoded by FPCKPFFP_04848 and FPCKPFFP_03132.
- 1-palmitoyl-sn-glycerol 3-phosphate(2-) + Palmitoyl-ACP (n-C16:0ACP) → Acyl carrier protein + 1,2-dihexadecanoyl-sn-glycerol-3-phosphate(2-) in the cytosol. 1-hexadecanoyl-sn-glycerol 3-phosphate O-acyltransferase (n-C16:0), encoded by FPCKPFFP_02007.
- Acyl carrier protein + ATP(4-) + palmitoleate → adenosine 5'-monophosphate(2-) + Cis-hexadec-9-enoyl-[acyl-carrier protein] (n-C16:1) + diphosphate(3-) in the cytosol. Acyl-[acyl-carrier-protein] synthetase  (n-C16:1), encoded by FPCKPFFP_01600 and FPCKPFFP_04848.
- hydron + Cis-hexadec-9-enoyl-[acyl-carrier protein] (n-C16:1) + Malonyl-[acyl-carrier protein] → 3-oxo-cis-vacc-11-enoyl-[acyl-carrier protein] + Acyl carrier protein + CO2 in the cytosol. 3-oxoacyl-[acyl-carrier-protein] synthase (n-C18:1), encoded by FPCKPFFP_04849.
- 3-oxo-cis-vacc-11-enoyl-[acyl-carrier protein] + hydron + NADPH(4-) → (R)-3-hydroxy-cis-vacc-11-enoyl-[acyl-carrier protein] + NADP(3-) in the cytosol. 3-oxoacyl-[acyl-carrier-protein] reductase (n-C18:1), encoded by FPCKPFFP_04847.
- (R)-3-hydroxy-cis-vacc-11-enoyl-[acyl-carrier protein] → H2O + Trans-3-cis-11-vacceoyl-[acyl-carrier protein] in the cytosol. 3-hydroxyacyl-[acyl-carrier-protein] dehydratase (n-C18:1), encoded by FPCKPFFP_04647 or FPCKPFFP_03804.
- hydron + NADH(2-) + Trans-3-cis-11-vacceoyl-[acyl-carrier protein] → NAD(1-) + Cis-octadec-11-enoyl-[acyl-carrier protein] (n-C18:1) in the cytosol. Enoyl-[acyl-carrier-protein] reductase (NADH) (n-C18:1), encoded by FPCKPFFP_00063.
- sn-glycerol 3-phosphate(2-) + Cis-octadec-11-enoyl-[acyl-carrier protein] (n-C18:1) → 1-octadec-11-enoyl-sn-glycerol 3-phosphate + Acyl carrier protein in the cytosol. Glycerol-3-phosphate acyltransferase (C18:1), encoded by FPCKPFFP_04848 and FPCKPFFP_03132.
- 1-octadec-11-enoyl-sn-glycerol 3-phosphate + Cis-octadec-11-enoyl-[acyl-carrier protein] (n-C18:1) → Acyl carrier protein + 1,2-dioctadec-11-enoyl-sn-glycerol 3-phosphate in the cytosol. 1-octadec-7-enoyl-sn-glycerol 3-phosphate O-acyltransferase (n-C18:1), encoded by FPCKPFFP_02007.
- (R)-3-Hydroxytetradecanoyl-[acyl-carrier protein] + UDP-N-acetyl-alpha-D-glucosamine(2-) ⇌ Acyl carrier protein + UDP-3-O-[(3R)-3-hydroxytetradecanoyl]-N-acetylglucosamine(2-) in the cytosol. UDP-N-acetylglucosamine acyltransferase, encoded by FPCKPFFP_04848 and FPCKPFFP_03805.
- Acyl carrier protein + ATP(4-) + oleate → adenosine 5'-monophosphate(2-) + Cis-octadec-11-enoyl-[acyl-carrier protein] (n-C18:1) + diphosphate(3-) in the cytosol. Acyl-[acyl-carrier-protein] synthetase  (n-C18:1), encoded by FPCKPFFP_04848 and FPCKPFFP_01600.
- hydron + Cis-octadec-11-enoyl-[acyl-carrier protein] (n-C18:1) + phosphate → Acyl carrier protein + Octadecanoyl-phosphate (n-C18:1) in the cytosol. Acyl-(acyl carrier protein):phosphate acyltransferase (C18:1), encoded by FPCKPFFP_04848 and FPCKPFFP_04844.
- Acyl carrier protein + ATP(4-) + decanoate → adenosine 5'-monophosphate(2-) + Decanoyl-ACP (n-C10:0ACP) + diphosphate(3-) in the cytosol. Acyl-[acyl-carrier-protein] synthetase  (n-C10:0), encoded by FPCKPFFP_04848 and FPCKPFFP_01600.
- Decanoyl-ACP (n-C10:0ACP) + hydron + Malonyl-[acyl-carrier protein] → 3-Oxododecanoyl-[acyl-carrier protein] + Acyl carrier protein + CO2 in the cytosol. 3-oxoacyl-[acyl-carrier-protein] synthase (n-C12:0), encoded by FPCKPFFP_04849 or FPCKPFFP_01111.
- 3-Oxododecanoyl-[acyl-carrier protein] + hydron + NADPH(4-) ⇌ (R)-3-Hydroxydodecanoyl-[acyl-carrier protein] + NADP(3-) in the cytosol. 3-oxoacyl-[acyl-carrier-protein] reductase (n-C12:0), encoded by FPCKPFFP_04847.
- (R)-3-Hydroxydodecanoyl-[acyl-carrier protein] → H2O + Trans-Dodec-2-enoyl-[acyl-carrier protein] in the cytosol. 3-hydroxyacyl-[acyl-carrier-protein] dehydratase (n-C12:0), encoded by FPCKPFFP_03804 or FPCKPFFP_04647.
- hydron + NADPH(4-) + Trans-Dodec-2-enoyl-[acyl-carrier protein] → Dodecanoyl-ACP (n-C12:0ACP) + NADP(3-) in the cytosol. Enoyl-[acyl-carrier-protein] reductase (NADPH) (n-C12:0), encoded by FPCKPFFP_00063.
- Dodecanoyl-ACP (n-C12:0ACP) + (KDO)2-lipid IVA(6-) → Acyl carrier protein + KDO(2)-lipid IV(A) with laurate in the cytosol. Endotoxin Synthesis (lauroyl transferase), encoded by FPCKPFFP_04807.
- Acyl carrier protein + ATP(4-) + octanoate → adenosine 5'-monophosphate(2-) + Octanoyl-ACP (n-C8:0ACP) + diphosphate(3-) in the cytosol. Acyl-[acyl-carrier-protein] synthetase  (n-C8:0), encoded by FPCKPFFP_04848 and FPCKPFFP_01600.
- hydron + Malonyl-[acyl-carrier protein] + Octanoyl-ACP (n-C8:0ACP) → 3-Oxodecanoyl-[acyl-carrier protein] + Acyl carrier protein + CO2 in the cytosol. 3-oxoacyl-[acyl-carrier-protein] synthase (n-C10:0), encoded by FPCKPFFP_01111 or FPCKPFFP_04849.
- 3-Oxodecanoyl-[acyl-carrier protein] + hydron + NADPH(4-) ⇌ (R)-3-Hydroxydecanoyl-[acyl-carrier protein] + NADP(3-) in the cytosol. 3-oxoacyl-[acyl-carrier-protein] reductase (n-C10:0), encoded by FPCKPFFP_04847.
- (R)-3-Hydroxydecanoyl-[acyl-carrier protein] → H2O + Trans-Dec-2-enoyl-[acyl-carrier protein] in the cytosol. 3-hydroxyacyl-[acyl-carrier-protein] dehydratase (n-C10:0), encoded by FPCKPFFP_04647 or FPCKPFFP_03804.
- Trans-Dec-2-enoyl-[acyl-carrier protein] ⇌ Cis-dec-3-enoyl-[acyl-carrier protein] (n-C10:1) in the cytosol. Trans-2-decenoyl-ACP isomerase, encoded by FPCKPFFP_04647.
- Cis-dec-3-enoyl-[acyl-carrier protein] (n-C10:1) + hydron + Malonyl-[acyl-carrier protein] → 3-oxo-cis-dodec-5-enoyl-[acyl-carrier protein] + Acyl carrier protein + CO2 in the cytosol. 3-oxoacyl-[acyl-carrier-protein] synthase (n-C12:1), encoded by FPCKPFFP_01111.
- 3-oxo-cis-dodec-5-enoyl-[acyl-carrier protein] + hydron + NADPH(4-) → (R)-3-hydroxy-cis-dodec-5-enoyl-[acyl-carrier protein] + NADP(3-) in the cytosol. 3-oxoacyl-[acyl-carrier-protein] reductase (n-C12:1), encoded by FPCKPFFP_04847.
- (R)-3-hydroxy-cis-dodec-5-enoyl-[acyl-carrier protein] → H2O + Trans-3-cis-5-dodecenoyl-[acyl-carrier protein] in the cytosol. 3-hydroxyacyl-[acyl-carrier-protein] dehydratase (n-C12:1), encoded by FPCKPFFP_04647 or FPCKPFFP_03804.
- hydron + NADPH(4-) + Trans-3-cis-5-dodecenoyl-[acyl-carrier protein] → Cis-dodec-5-enoyl-[acyl-carrier protein] (n-C12:1) + NADP(3-) in the cytosol. Enoyl-[acyl-carrier-protein] reductase (NADPH) (n-C12:1), encoded by FPCKPFFP_00063.
- Cis-dodec-5-enoyl-[acyl-carrier protein] (n-C12:1) + hydron + Malonyl-[acyl-carrier protein] → 3-oxo-cis-myristol-7-eoyl-[acyl-carrier protein] + Acyl carrier protein + CO2 in the cytosol. 3-oxoacyl-[acyl-carrier-protein] synthase (n-C14:1), encoded by FPCKPFFP_01111.
- 3-oxo-cis-myristol-7-eoyl-[acyl-carrier protein] + hydron + NADPH(4-) → (R)-3-hydroxy-cis-myristol-7-eoyl-[acyl-carrier protein] + NADP(3-) in the cytosol. 3-oxoacyl-[acyl-carrier-protein] reductase (n-C14:1), encoded by FPCKPFFP_04847.
- (R)-3-hydroxy-cis-myristol-7-eoyl-[acyl-carrier protein] → H2O + Trans-3-cis-7-myristoleoyl-[acyl-carrier protein] in the cytosol. 3-hydroxyacyl-[acyl-carrier-protein] dehydratase (n-C14:1), encoded by FPCKPFFP_04647 or FPCKPFFP_03804.
- hydron + NADPH(4-) + Trans-3-cis-7-myristoleoyl-[acyl-carrier protein] → NADP(3-) + Cis-tetradec-7-enoyl-[acyl-carrier protein] (n-C14:1) in the cytosol. Enoyl-[acyl-carrier-protein] reductase (NADPH) (n-C14:1), encoded by FPCKPFFP_00063.
- sn-glycerol 3-phosphate(2-) + Cis-tetradec-7-enoyl-[acyl-carrier protein] (n-C14:1) → 1-tetradec-7-enoyl-sn-glycerol 3-phosphate + Acyl carrier protein in the cytosol. Glycerol-3-phosphate acyltransferase (C14:1), encoded by FPCKPFFP_04848 and FPCKPFFP_03132.
- 1-tetradec-7-enoyl-sn-glycerol 3-phosphate + Cis-tetradec-7-enoyl-[acyl-carrier protein] (n-C14:1) → Acyl carrier protein + 1,2-ditetradec-7-enoyl-sn-glycerol 3-phosphate in the cytosol. 1-tetradec-7-enoyl-sn-glycerol 3-phosphate O-acyltransferase (n-C14:1), encoded by FPCKPFFP_02007.
- Acyl carrier protein + ATP(4-) + octadecanoate → adenosine 5'-monophosphate(2-) + Octadecanoyl-ACP (n-C18:0ACP) + diphosphate(3-) in the cytosol. Acyl-[acyl-carrier-protein] synthetase  (n-C18:0), encoded by FPCKPFFP_04848 and FPCKPFFP_01600.
- sn-glycerol 3-phosphate(2-) + Octadecanoyl-ACP (n-C18:0ACP) → 1-stearoyl-sn-glycero-3-phosphate(2-) + Acyl carrier protein in the cytosol. Glycerol-3-phosphate acyltransferase (C18:0), encoded by FPCKPFFP_04848 and FPCKPFFP_03132.
- 1-stearoyl-sn-glycero-3-phosphate(2-) + Octadecanoyl-ACP (n-C18:0ACP) → Acyl carrier protein + 1,2-dioctadecanoyl-sn-glycerol 3-phosphate in the cytosol. 1-octadecanoyl-sn-glycerol 3-phosphate O-acyltransferase (n-C18:0), encoded by FPCKPFFP_02007.
- Acyl carrier protein + ATP(4-) + dodecanoate → adenosine 5'-monophosphate(2-) + Dodecanoyl-ACP (n-C12:0ACP) + diphosphate(3-) in the cytosol. Acyl-[acyl-carrier-protein] synthetase  (n-C12:0), encoded by FPCKPFFP_04848 and FPCKPFFP_01600.
- 1-lauroyl-sn-glycerol 3-phosphate(2-) + Dodecanoyl-ACP (n-C12:0ACP) → Acyl carrier protein + 1,2-didodecanoyl-sn-glycerol 3-phosphate in the cytosol. 1-tetradecanoyl-sn-glycerol 3-phosphate O-acyltransferase (n-C12:0), encoded by FPCKPFFP_02007.
- H2O + 1,2-didodecanoyl-sn-glycerol 3-phosphate → 1,2-dilauroyl-sn-glycerol + phosphate in the cytosol. Phosphatidate phosphatase (n-C12:0), encoded by FPCKPFFP_00052.
- 1,2-dilauroyl-sn-glycerol + ATP(4-) → ADP(3-) + hydron + 1,2-didodecanoyl-sn-glycerol 3-phosphate in the cytosol. Diacylglycerol kinase (n-C12:0), encoded by FPCKPFFP_03296.
- CTP(4-) + hydron + 1,2-didodecanoyl-sn-glycerol 3-phosphate → CDP-1,2-didodecanoylglycerol + diphosphate(3-) in the cytosol. CDP-diacylglycerol synthetase (n-C12:0), encoded by FPCKPFFP_00140.
- CDP-1,2-didodecanoylglycerol + sn-glycerol 3-phosphate(2-) → cytidine 5'-monophosphate(2-) + hydron + Phosphatidylglycerophosphate (didodecanoyl, n-C12:0) in the cytosol. Phosphatidylglycerol synthase (n-C12:0), encoded by FPCKPFFP_00674.
- H2O + Phosphatidylglycerophosphate (didodecanoyl, n-C12:0) → Phosphatidylglycerol (didodecanoyl, n-C12:0) + phosphate in the cytosol. Phosphatidylglycerol phosphate phosphatase (n-C14:0), encoded by FPCKPFFP_04087 or FPCKPFFP_00052.
- 2-Acyl-sn-glycero-3-phosphoglycerol (n-C12:0) + Phosphatidylglycerol (didodecanoyl, n-C12:0) → Acyl phosphatidylglycerol (n-C12:0) + sn-glycero-3-phosphoglycerol(1-) in the cytosol. Lysophospholipase L2 (acyltransferase, 2-acyl-glycerophosphoglycerol, n-C12:0), encoded by FPCKPFFP_02828.
- 2-Acyl-sn-glycero-3-phosphoethanolamine (n-C12:0) + Phosphatidylglycerol (didodecanoyl, n-C12:0) → Acyl phosphatidylglycerol (n-C12:0) + glycerophosphatidylethanolamine in the cytosol. Lysophospholipase L2 (acyltransferase, 2-acyl-glycerophosphoethanolamine, n-C12:0), encoded by FPCKPFFP_02828.
- FAD + hydron + NADH(2-) → FADH2(2-) + NAD(1-) in the cytosol. FAD reductase, encoded by FPCKPFFP_02864.
- FADH2(2-) + 2 iron(3+) → FAD + 2 iron(2+) + 2 hydron in the cytosol. Fe(III) reduction, encoded by FPCKPFFP_02864.
- iron(2+) + Sirohydrochlorin → 3 hydron + siroheme(8-) in the cytosol. Sirohydrochlorin ferrochelatase, encoded by FPCKPFFP_02351.
- FMN + hydron + NADPH(4-) → FMNH2(2-) + NADP(3-) in the cytosol. FMN reductase, encoded by FPCKPFFP_02864 or FPCKPFFP_04637 or (FPCKPFFP_01499 and FPCKPFFP_01498).
- FMNH2(2-) + isethionate + dioxygen → FMN + (Z)-1,2-ethenediol + H2O + hydron + sulfite in the cytosol. FMNH2-dependent monooxygenase, encoded by FPCKPFFP_04635.
- FMN + H2O → phosphate + riboflavin in the cytosol. Acid phosphatase (FMN), encoded by FPCKPFFP_02815 or FPCKPFFP_04115 or FPCKPFFP_04545.
- ATP(4-) + riboflavin → ADP(3-) + FMN + hydron in the cytosol. Riboflavin kinase, encoded by FPCKPFFP_03651.
- FMN + hydron + NADH(2-) → FMNH2(2-) + NAD(1-) in the cytosol. FMN reductase, encoded by FPCKPFFP_04637 or FPCKPFFP_02864.
- ethanesulfonate + FMNH2(2-) + dioxygen → acetaldehyde + FMN + H2O + hydron + sulfite in the cytosol. FMNH2-dependent monooxygenase (ethanesulfonate), encoded by FPCKPFFP_04635.
- 2 hydron + (6R)-5,10-methylenetetrahydrofolate(2-) + NADH(2-) → 5-Methyltetrahydrofolate + NAD(1-) in the cytosol. 5,10-methylenetetrahydrofolate reductase (NADH), encoded by FPCKPFFP_03027.
- 5-Methyltetrahydrofolate + L-homocysteine zwitterion → hydron + L-methionine + (6S)-5,6,7,8-tetrahydrofolate(2-) in the cytosol. Methionine synthase, encoded by FPCKPFFP_03104 or FPCKPFFP_02832.
- acetyl-CoA(4-) + hydron + Malonyl-[acyl-carrier protein] → Acetoacetyl-ACP + CO2 + coenzyme A(4-) in the cytosol. Beta-ketoacyl-ACP synthase (2), encoded by FPCKPFFP_04845.
- Acetoacetyl-ACP + hydron + NADPH(4-) ⇌ (3R)-3-Hydroxyacyl-[acyl-carrier protein] + NADP(3-) in the cytosol. 3-oxoacyl-[acyl-carrier-protein] reductase (n-C4:0), encoded by FPCKPFFP_04847.
- (3R)-3-Hydroxyacyl-[acyl-carrier protein] → But-2-enoyl-[acyl-carrier protein] + H2O in the cytosol. 3-hydroxyacyl-[acyl-carrier-protein] dehydratase (n-C4:0), encoded by FPCKPFFP_04647 or FPCKPFFP_03804.
- But-2-enoyl-[acyl-carrier protein] + hydron + NADPH(4-) → Butyryl-ACP (n-C4:0ACP) + NADP(3-) in the cytosol. Enoyl-[acyl-carrier-protein] reductase (NADPH) (n-C4:0), encoded by FPCKPFFP_00063.
- Butyryl-ACP (n-C4:0ACP) + hydron + Malonyl-[acyl-carrier protein] → 3-Oxohexanoyl-[acyl-carrier protein] + Acyl carrier protein + CO2 in the cytosol. 3-oxoacyl-[acyl-carrier-protein] synthase (n-C6:0), encoded by FPCKPFFP_04849 or FPCKPFFP_01111.
- 3-Oxohexanoyl-[acyl-carrier protein] + hydron + NADPH(4-) ⇌ (R)-3-Hydroxyhexanoyl-[acyl-carrier protein] + NADP(3-) in the cytosol. 3-oxoacyl-[acyl-carrier-protein] reductase (n-C6:0), encoded by FPCKPFFP_04847.
- (R)-3-Hydroxyhexanoyl-[acyl-carrier protein] → H2O + Trans-Hex-2-enoyl-[acyl-carrier protein] in the cytosol. 3-hydroxyacyl-[acyl-carrier-protein] dehydratase (n-C6:0), encoded by FPCKPFFP_04647 or FPCKPFFP_03804.
- hydron + NADPH(4-) + Trans-Hex-2-enoyl-[acyl-carrier protein] → Hexanoyl-ACP (n-C6:0ACP) + NADP(3-) in the cytosol. Enoyl-[acyl-carrier-protein] reductase (NADPH) (n-C6:0), encoded by FPCKPFFP_00063.
- hydron + Hexanoyl-ACP (n-C6:0ACP) + Malonyl-[acyl-carrier protein] → 3-Oxooctanoyl-[acyl-carrier protein] + Acyl carrier protein + CO2 in the cytosol. 3-oxoacyl-[acyl-carrier-protein] synthase (n-C8:0), encoded by FPCKPFFP_01111 or FPCKPFFP_04849.
- 3-Oxooctanoyl-[acyl-carrier protein] + hydron + NADPH(4-) ⇌ (R)-3-Hydroxyoctanoyl-[acyl-carrier protein] + NADP(3-) in the cytosol. 3-oxoacyl-[acyl-carrier-protein] reductase (n-C8:0), encoded by FPCKPFFP_04847.
- (R)-3-Hydroxyoctanoyl-[acyl-carrier protein] → H2O + Trans-Oct-2-enoyl-[acyl-carrier protein] in the cytosol. 3-hydroxyacyl-[acyl-carrier-protein] dehydratase (n-C8:0), encoded by FPCKPFFP_04647 or FPCKPFFP_03804.
- hydron + NADPH(4-) + Trans-Oct-2-enoyl-[acyl-carrier protein] → NADP(3-) + Octanoyl-ACP (n-C8:0ACP) in the cytosol. Enoyl-[acyl-carrier-protein] reductase (NADPH) (n-C8:0), encoded by FPCKPFFP_00063.
- H2O + Octanoyl-ACP (n-C8:0ACP) → Acyl carrier protein + hydron + octanoate in the cytosol. Fatty-acyl-ACP hydrolase, encoded by FPCKPFFP_04073.
- CTP(4-) + hydron + 1,2-dihexadec-9-enoyl-sn-glycerol 3-phosphate → CDP-1,2-dihexadec-9-enoylglycerol + diphosphate(3-) in the cytosol. CDP-diacylglycerol synthetase (n-C16:1), encoded by FPCKPFFP_03799.
- CDP-1,2-dihexadec-9-enoylglycerol + H2O → cytidine 5'-monophosphate(2-) + 2 hydron + 1,2-dihexadec-9-enoyl-sn-glycerol 3-phosphate in the cytosol. CDP-Diacylglycerol pyrophostatase (n-C16:1), encoded by FPCKPFFP_02998.
- H2O + 1,2-dihexadec-9-enoyl-sn-glycerol 3-phosphate → 1,2-di-palmitoleoyl-2-sn-glycerol + phosphate in the cytosol. Phosphatidate phosphatase (n-C16:1), encoded by FPCKPFFP_00052.
- 1,2-di-palmitoleoyl-2-sn-glycerol + ATP(4-) → ADP(3-) + hydron + 1,2-dihexadec-9-enoyl-sn-glycerol 3-phosphate in the cytosol. Diacylglycerol kinase (n-C16:1), encoded by FPCKPFFP_03133.
- ADP(3-) + Glutaredoxin (reduced) → dADP(3-) + Glutaredoxin (oxidized) + H2O in the cytosol. Ribonucleoside-diphosphate reductase (ADP) (glutaredoxin), encoded by (FPCKPFFP_01400 and FPCKPFFP_01401 and FPCKPFFP_04817) or (FPCKPFFP_01400 and FPCKPFFP_01401 and FPCKPFFP_02610) or (FPCKPFFP_04550 and FPCKPFFP_01400 and FPCKPFFP_01401) or (FPCKPFFP_01400 and FPCKPFFP_01401 and FPCKPFFP_00429).
- Glutaredoxin (oxidized) + 2 glutathionate(1-) → Glutaredoxin (reduced) + glutathione disulfide(2-) in the cytosol. Glutaredoxin reductase, encoded by FPCKPFFP_04817 or FPCKPFFP_02610 or FPCKPFFP_00429 or FPCKPFFP_04550.
- CDP(3-) + Glutaredoxin (reduced) → dCDP(3-) + Glutaredoxin (oxidized) + H2O in the cytosol. Ribonucleoside-diphosphate reductase (CDP) (glutaredoxin), encoded by (FPCKPFFP_04550 and FPCKPFFP_01400 and FPCKPFFP_01401) or (FPCKPFFP_01400 and FPCKPFFP_01401 and FPCKPFFP_02610) or (FPCKPFFP_01400 and FPCKPFFP_01401 and FPCKPFFP_04817) or (FPCKPFFP_01400 and FPCKPFFP_01401 and FPCKPFFP_00429).
- Glutaredoxin (reduced) + UDP(3-) → dUDP(3-) + Glutaredoxin (oxidized) + H2O in the cytosol. Ribonucleoside-diphosphate reductase (UDP) (glutaredoxin), encoded by (FPCKPFFP_04550 and FPCKPFFP_01400 and FPCKPFFP_01401) or (FPCKPFFP_01400 and FPCKPFFP_01401 and FPCKPFFP_02610) or (FPCKPFFP_01400 and FPCKPFFP_01401 and FPCKPFFP_00429) or (FPCKPFFP_01400 and FPCKPFFP_01401 and FPCKPFFP_04817).
- Glutaredoxin (reduced) + 3'-phosphonato-5'-adenylyl sulfate(4-) → Glutaredoxin (oxidized) + 2 hydron + adenosine 3',5'-bismonophosphate(4-) + sulfite in the cytosol. Phosphoadenylyl-sulfate reductase (glutaredoxin), encoded by (FPCKPFFP_02610 and FPCKPFFP_01497) or (FPCKPFFP_04550 and FPCKPFFP_01497) or (FPCKPFFP_04817 and FPCKPFFP_01497) or (FPCKPFFP_00429 and FPCKPFFP_01497).
- CTP(4-) + hydron + 1,2-dioctadec-11-enoyl-sn-glycerol 3-phosphate → CDP-1,2-dioctadec-11-enoylglycerol + diphosphate(3-) in the cytosol. CDP-diacylglycerol synthetase (n-C18:1), encoded by FPCKPFFP_03799.
- CDP-1,2-dioctadec-11-enoylglycerol + H2O → cytidine 5'-monophosphate(2-) + 2 hydron + 1,2-dioctadec-11-enoyl-sn-glycerol 3-phosphate in the cytosol. CDP-Diacylglycerol pyrophostatase (n-C18:1), encoded by FPCKPFFP_02998.
- H2O + 1,2-dioctadec-11-enoyl-sn-glycerol 3-phosphate → 1,2-di-[(11Z)-octadecenoyl]glycerol + phosphate in the cytosol. Phosphatidate phosphatase (n-C18:1), encoded by FPCKPFFP_00052.
- 1,2-di-[(11Z)-octadecenoyl]glycerol + ATP(4-) → ADP(3-) + hydron + 1,2-dioctadec-11-enoyl-sn-glycerol 3-phosphate in the cytosol. Diacylglycerol kinase (n-C18:1), encoded by FPCKPFFP_03133.
- hydron + NADH(2-) + Trans-3-cis-7-myristoleoyl-[acyl-carrier protein] → NAD(1-) + Cis-tetradec-7-enoyl-[acyl-carrier protein] (n-C14:1) in the cytosol. Enoyl-[acyl-carrier-protein] reductase (NADH) (n-C14:1), encoded by FPCKPFFP_00063.
- H2O + Cis-tetradec-7-enoyl-[acyl-carrier protein] (n-C14:1) → Acyl carrier protein + hydron + myristoleate in the cytosol. Fatty-acyl-ACP hydrolase, encoded by FPCKPFFP_04073.
- hydron + NADPH(4-) + Trans-3-cis-11-vacceoyl-[acyl-carrier protein] → NADP(3-) + Cis-octadec-11-enoyl-[acyl-carrier protein] (n-C18:1) in the cytosol. Enoyl-[acyl-carrier-protein] reductase (NADPH) (n-C18:1), encoded by FPCKPFFP_00063.
- 3-Oxotetradecanoyl-[acyl-carrier protein] + hydron + NADPH(4-) ⇌ (R)-3-Hydroxytetradecanoyl-[acyl-carrier protein] + NADP(3-) in the cytosol. 3-oxoacyl-[acyl-carrier-protein] reductase (n-C14:0), encoded by FPCKPFFP_04847.
- (R)-3-Hydroxytetradecanoyl-[acyl-carrier protein] + UDP-3-O-[(3R)-3-hydroxytetradecanoyl]-alpha-D-glucosamine(1-) → Acyl carrier protein + hydron + UDP-2,3-bis(3-hydroxytetradecanoyl)glucosamine in the cytosol. UDP-3-O-(3-hydroxymyristoyl)glucosamine acyltransferase, encoded by FPCKPFFP_03803.
- H2O + UDP-2,3-bis(3-hydroxytetradecanoyl)glucosamine → 2 hydron + lipid X(2-) + uridine 5'-monophosphate(2-) in the cytosol. UDP-sugar hydrolase, encoded by FPCKPFFP_04191.
- CTP(4-) + hydron + 1,2-dimyrsitoylphosphatidate(2-) → CDP-1,2-ditetradecanoylglycerol + diphosphate(3-) in the cytosol. CDP-diacylglycerol synthetase (n-C14:0), encoded by FPCKPFFP_03799.
- CDP-1,2-ditetradecanoylglycerol + L-serine → cytidine 5'-monophosphate(2-) + hydron + Phosphatidylserine (ditetradecanoyl, n-C14:0) in the cytosol. Phosphatidylserine syntase (n-C14:0), encoded by FPCKPFFP_01347.
- hydron + Phosphatidylserine (ditetradecanoyl, n-C14:0) → CO2 + Phosphatidylethanolamine (ditetradecanoyl, n-C14:0) in the cytosol. Phosphatidylserine decarboxylase (n-C14:0), encoded by FPCKPFFP_03385.
- CTP(4-) + hydron + 1,2-dioctadecanoyl-sn-glycerol 3-phosphate → CDP-1,2-dioctadecanoylglycerol + diphosphate(3-) in the cytosol. CDP-diacylglycerol synthetase (n-C18:0), encoded by FPCKPFFP_03799.
- CDP-1,2-dioctadecanoylglycerol + sn-glycerol 3-phosphate(2-) → cytidine 5'-monophosphate(2-) + hydron + Phosphatidylglycerophosphate (dioctadecanoyl, n-C18:0) in the cytosol. Phosphatidylglycerol synthase (n-C18:0), encoded by FPCKPFFP_00674.
- H2O + Phosphatidylglycerophosphate (dioctadecanoyl, n-C18:0) → Phosphatidylglycerol (dioctadecanoyl, n-C18:0) + phosphate in the cytosol. Phosphatidylglycerol phosphate phosphatase (n-C18:0), encoded by FPCKPFFP_04087 or FPCKPFFP_00052.
- 2-Acyl-sn-glycero-3-phosphoglycerol (n-C18:0) + Phosphatidylglycerol (dioctadecanoyl, n-C18:0) → Acyl phosphatidylglycerol (n-C18:0) + sn-glycero-3-phosphoglycerol(1-) in the cytosol. Lysophospholipase L2 (acyltransferase, 2-acyl-glycerophosphoglycerol, n-C18:0), encoded by FPCKPFFP_02828.
- 2-octadecanoyl-sn-glycero-3-phosphoethanolamine + Phosphatidylglycerol (dioctadecanoyl, n-C18:0) → Acyl phosphatidylglycerol (n-C18:0) + glycerophosphatidylethanolamine in the cytosol. Lysophospholipase L2 (acyltransferase, 2-acyl-glycerophosphoethanolamine, n-C18:0), encoded by FPCKPFFP_02828.
- CTP(4-) + hydron + 1,2-ditetradec-7-enoyl-sn-glycerol 3-phosphate → CDP-1,2-ditetradec-7-enoylglycerol + diphosphate(3-) in the cytosol. CDP-diacylglycerol synthetase (n-C14:1), encoded by FPCKPFFP_03799.
- CDP-1,2-ditetradec-7-enoylglycerol + H2O → cytidine 5'-monophosphate(2-) + 2 hydron + 1,2-ditetradec-7-enoyl-sn-glycerol 3-phosphate in the cytosol. CDP-Diacylglycerol pyrophostatase (n-C14:1), encoded by FPCKPFFP_02998.
- H2O + 1,2-ditetradec-7-enoyl-sn-glycerol 3-phosphate → 1,2-di-(7Z-tetradecenoyl)-sn-glycerol + phosphate in the cytosol. Phosphatidate phosphatase (n-C14:1), encoded by FPCKPFFP_00052.
- 1,2-di-(7Z-tetradecenoyl)-sn-glycerol + ATP(4-) → ADP(3-) + hydron + 1,2-ditetradec-7-enoyl-sn-glycerol 3-phosphate in the cytosol. Diacylglycerol kinase (n-C14:1), encoded by FPCKPFFP_03133.
- hydron + NADH(2-) + Trans-octadec-2-enoyl-[acyl-carrier protein] → NAD(1-) + Octadecanoyl-ACP (n-C18:0ACP) in the cytosol. Enoyl-[acyl-carrier-protein] reductase (NADH) (n-C18:0), encoded by FPCKPFFP_00063.
- hydron + Octadecanoyl-ACP (n-C18:0ACP) + phosphate → Acyl carrier protein + Octadecanoyl-phosphate (n-C18:0) in the cytosol. Acyl-(acyl carrier protein):phosphate acyltransferase (C18:0), encoded by FPCKPFFP_04848 and FPCKPFFP_04844.